SRR9274897.asm1 (Gibbons-Lab/2021_microbiome_course_data): Alternate Carbon and Nitrogen source, Amines and Polyamines Metabolism
Organism: an organism or community that the file does not name
7 reactions and 1 gene.
The model file names no subsystems; reactions are grouped by the subsystem or pathway that their identifiers have in BiGG, VMH, KEGG or MetaCyc, so a group may be only a fragment of its pathway.

- Betaine aldehyde + H2O + NADP+ → Glycine betaine + 2 H+ + NADPH in the cytosol. Betaine-aldehyde dehydrogenase (EC 1.2.1.8), no gene assigned.
- Choline sulfate + H2O → Choline + H+ + Sulfate in the cytosol. CHOLINE-SULFATASE-RXN (EC 3.1.6.6), encoded by k141_170_100.
- L-Carnitine + NAD+ → 3 dehydrocarnitine + H+ + NADH in the cytosol. Carnitine 3 dehydrogenase, no gene assigned.
- 3 dehydrocarnitine + Succinyl-CoA → 3 dehydrocarnitine coenzyme A + Succinate in the cytosol. 3 oxoacid CoA transferase  Succinyl CoA dehydrocarnitine, no gene assigned.
- CoA + 3 dehydrocarnitine coenzyme A ⇌ Acetyl-CoA + Glycine betaine coenzyme A in the cytosol. Glycine betaine CoA C acetyltransferase, no gene assigned.
- Glycine betaine coenzyme A + H2O → CoA + Glycine betaine + H+ in the cytosol. Glycine betaine CoA thioesterase, no gene assigned.
- Gamma-glutamyl-gamma-butyraldehyde + H2O + NAD+ ⇌ Gamma-glutamyl-gamma aminobutyric acid + 2 H+ + NADH in the cytosol. Gamma glutamyl gamma aminobutyric acid dehydrogenase, no gene assigned.